AGORA2 Bacteroides cellulosilyticus WH2: Biotin metabolism
Organism: Bacteroides cellulosilyticus WH2
4 reactions and 6 genes.

- L-alanine + H+ + Pimeloyl-CoA <=> 8-Amino-7-oxononanoate + CO2 + CoA in the cytosol. 8-amino-7-oxononanoate synthase (EC 2.3.1.47), encoded by BWH2_RS0116745 or BWH2_RS0125630. MetaNetX MNXR733.
- 8-Amino-7-oxononanoate + S-Adenosyl-L-methionine <=> S-Adenosyl-4-methylthio-2-oxobutanoate + 7,8-Diaminononanoate in the cytosol. adenosylmethionine-8-amino-7-oxononanoate transaminase (EC 2.6.1.62), encoded by BWH2_RS0125625. MetaNetX MNXR700.
- ATP + CO2 + 7,8-Diaminononanoate => ADP + Dethiobiotin + 3 H+ + phosphate in the cytosol. dethiobiotin synthase (EC 6.3.3.3), encoded by BWH2_RS0125645. MetaNetX MNXR1455.
- Holocarboxylase (biotin covalent bound to Lys residue of apoC) + ATP + Bicarbonate => ADP + Carboxybiotin-carboxyl-carrier protein + H+ + phosphate in the cytosol. biotin-carboxyl-carrier-protein:carbon-dioxide ligase (ADP-forming), encoded by BWH2_RS0122735 and unknown genes and BWH2_RS0122730.